Organism: Mus musculus
Category: Metabolic

## Summary
A triglyceride (TG, triacylglycerol, TAG, or triacylglyceride) is an ester derived from glycerol and three fatty acids. Triglycerides are the main constituents of body fat in humans and other animals, as well as vegetable fat. They are also present in the blood to enable the bidirectional transference of adipose fat and blood glucose from the liver, and are a major component of human skin oils (Wikipedia). De novo biosynthesis of triglycerides is also known as the phosphatidic acid pathway, and it is mainly associated with the liver and adipose tissue. All membrane-localized enzymes are coloured dark green in the image. First, dihydroxyacetone phosphate (or glycerone phosphate) from glycolysis is used by the cytosolic enzyme glycerol-3-phosphate dehydrogenase [NAD(+)] to synthesize sn-glycerol 3-phosphate. Second, the mitochondrial outer membrane enzyme glycerol-3-phosphate acyltransferase esterifies an acyl-group to the sn-1 position of sn-glycerol 3-phosphate to form 1-acyl-sn-glycerol 3-phosphate (lysophosphatidic acid or LPA). The next three steps are localized to the endoplasmic reticulum membrane. The enzyme 1-acyl-sn-glycerol-3-phosphate acyltransferase converts LPA into phosphatidic acid (1,2-diacyl-sn-glycerol 3-phosphate) by esterifying an acyl-group to the sn-2 position of the glycerol backbone. Next, magnesium-dependent phosphatidate phosphatase catalyzes the conversion of phosphatidic acid into diacylglycerol. Last, the enzyme diacylglycerol O-acyltransferase synthesizes triacylglycerol from diacylglycerol and a fatty acyl-CoA.

## Steps
1. NADH + Dihydroxyacetone phosphate + Hydrogen Ion => NAD + Glycerol 3-phosphate; catalysed by Glycerol-3-phosphate dehydrogenase [NAD(+)], cytoplasmic (Gpd1)
2. Nonadecanoyl-CoA + Glycerol 3-phosphate => Coenzyme A + LPA(19:0/0:0); catalysed by Glycerol-3-phosphate acyltransferase 1, mitochondrial (Gpam)
3. Transport: LPA(19:0/0:0) [Mitochondrial Outer Membrane] => LPA(19:0/0:0) [Endoplasmic Reticulum Membrane]
4. Isotetracosanoyl-CoA + LPA(19:0/0:0) => Coenzyme A + PA(19:0/i-24:0); catalysed by 1-acyl-sn-glycerol-3-phosphate acyltransferase beta (Agpat2)
5. Water + PA(19:0/i-24:0) => DG(19:0/i-24:0/0:0) + Phosphate; catalysed by Phosphatidate phosphatase LPIN1 (Lpin1)
6. DG(19:0/i-24:0/0:0) + Tridecanoyl-CoA => Coenzyme A + TG(19:0/i-24:0/13:0); catalysed by Diacylglycerol O-acyltransferase 1 (Dgat1)

## Linked pathways
Glycolysis via Dihydroxyacetone phosphate

## Proteins
Diacylglycerol O-acyltransferase 1 (Dgat1, Q9Z2A7); Glycerol-3-phosphate acyltransferase 1, mitochondrial (Gpam, Q61586); Phosphatidate phosphatase LPIN1 (Lpin1, Q91ZP3); 1-acyl-sn-glycerol-3-phosphate acyltransferase beta (Agpat2, Q8K3K7); Glycerol-3-phosphate dehydrogenase [NAD(+)], cytoplasmic (Gpd1, P13707)

## Metabolites
Coenzyme A; DG(19:0/i-24:0/0:0); Dihydroxyacetone phosphate; Glycerol 3-phosphate; Hydrogen Ion; Isotetracosanoyl-CoA; LPA(19:0/0:0); NAD; NADH; Nonadecanoyl-CoA; PA(19:0/i-24:0); Phosphate; TG(19:0/i-24:0/13:0); Tridecanoyl-CoA; Water

Pathway: De Novo Triacylglycerol Biosynthesis TG(19:0/i-24:0/13:0) (SMP0101756, PW102796)